One subsystem of BiGGr 562_46746, a genome-scale metabolic model of Escherichia coli (genome 562.46746): 29 reactions and 9 genes.
The model file names no subsystems; reactions are grouped by the subsystem or pathway that their identifiers have in BiGG, VMH, KEGG or MetaCyc, so a group may be only a fragment of its pathway.

1. 3-cis-2-trans-enoyl-CoA isomerase, EC 5.3.3.8
   oleoyl-CoA(4-) <=> trans-2-octadecenoyl-CoA(4-)  (cytosol)
   Genes: OJKICBGK_05251

2. 3-hydroxyacyl-CoA dehydratase (3-hydroxyoctadecanoyl-CoA), EC 4.2.1.134, 4.2.1.17
   (3S)-3-hydroxyoctadecanoyl-CoA(4-) <=> water + trans-2-octadecenoyl-CoA(4-)  (cytosol)
   Genes: OJKICBGK_01489 or OJKICBGK_05251
   Rhea 78603

3. 3-cis-2-trans-enoyl-CoA isomerase, EC 5.3.3.8
   (9Z)-myristoleoyl-CoA(4-) <=> trans-tetradec-2-enoyl-CoA(4-)  (cytosol)
   Genes: OJKICBGK_05251

4. 3-hydroxyacyl-CoA dehydratase (3-hydroxytetradecanoyl-CoA), EC 4.2.1.17, 4.2.1.74
   (S)-3-hydroxytetradecanoyl-CoA(4-) <=> water + trans-tetradec-2-enoyl-CoA(4-)  (cytosol)
   Genes: OJKICBGK_01489 or OJKICBGK_05251
   Rhea 31171

5. 3-cis-2-trans-enoyl-CoA isomerase, EC 5.3.3.8
   palmitoleoyl-CoA(4-) <=> (E)-hexadec-2-enoyl-CoA(4-)  (cytosol)
   Genes: OJKICBGK_05251
   Rhea 28771

6. 3-hydroxyacyl-CoA dehydratase (3-hydroxyhexadecanoyl-CoA), EC 4.2.1.17, 4.2.1.74
   (S)-3-hydroxypalmitoyl-CoA(4-) <=> water + (E)-hexadec-2-enoyl-CoA(4-)  (cytosol)
   Genes: OJKICBGK_01489 or OJKICBGK_05251
   Rhea 31163

7. 3-hydroxyacyl-CoA dehydratase (3-hydroxydecanoyl-CoA), EC 4.2.1.17, 4.2.1.74
   (S)-3-hydroxydecanoyl-CoA(4-) <=> trans-dec-2-enoyl-CoA(4-) + water  (cytosol)
   Genes: OJKICBGK_01489 or OJKICBGK_05251
   Rhea 31191

8. acetyl-CoA carboxylase, EC 6.4.1.2
   acetyl-CoA(4-) + ATP(4-) + hydrogencarbonate => ADP(3-) + hydron + malonyl-CoA(5-) + hydrogenphosphate  (cytosol)
   Genes: OJKICBGK_01513 and OJKICBGK_00566 and OJKICBGK_00565 and OJKICBGK_04506
   Rhea 11308

9. 3-hydroxyacyl-CoA dehydrogenase (3-oxotetradecanoyl-CoA), EC 1.1.1.211, 1.1.1.35
   3-oxotetradecanoyl-CoA(4-) + hydron + NADH(2-) <=> (S)-3-hydroxytetradecanoyl-CoA(4-) + NAD(1-)  (cytosol)
   Genes: OJKICBGK_05251 or OJKICBGK_01489
   Rhea 31167

10. 3-hydroxyacyl-CoA dehydrogenase (3-oxodecanoyl-CoA), EC 1.1.1.211, 1.1.1.35
   3-oxodecanoyl-CoA(4-) + hydron + NADH(2-) <=> (S)-3-hydroxydecanoyl-CoA(4-) + NAD(1-)  (cytosol)
   Genes: OJKICBGK_05251 or OJKICBGK_01489
   Rhea 31187

11. 3-hydroxyacyl-CoA dehydrogenase (3-oxododecanoyl-CoA), EC 1.1.1.211, 1.1.1.35
   3-oxolauroyl-CoA(4-) + hydron + NADH(2-) <=> (S)-3-hydroxylauroyl-CoA(4-) + NAD(1-)  (cytosol)
   Genes: OJKICBGK_05251 or OJKICBGK_01489
   Rhea 31179

12. 3-hydroxyacyl-CoA dehydratase (3-hydroxydodecanoyl-CoA), EC 4.2.1.17, 4.2.1.74
   (S)-3-hydroxylauroyl-CoA(4-) <=> trans-dodec-2-enoyl-CoA(4-) + water  (cytosol)
   Genes: OJKICBGK_01489 or OJKICBGK_05251
   Rhea 31075

13. 3-hydroxyacyl-CoA dehydrogenase (3-oxohexadecanoyl-CoA), EC 1.1.1.211, 1.1.1.35
   3-oxopalmitoyl-CoA(4-) + hydron + NADH(2-) <=> (S)-3-hydroxypalmitoyl-CoA(4-) + NAD(1-)  (cytosol)
   Genes: OJKICBGK_01489 or OJKICBGK_05251
   Rhea 31159

14. 3-hydroxyacyl-CoA dehydrogenase (acetoacetyl-CoA), EC 1.1.1.35
   acetoacetyl-CoA(4-) + hydron + NADH(2-) <=> (S)-3-hydroxybutanoyl-CoA(4-) + NAD(1-)  (cytosol)
   Genes: OJKICBGK_05251 or OJKICBGK_01489
   Rhea 30799

15. 3-hydroxyacyl-CoA dehydratase (3-hydroxybutanoyl-CoA), EC 4.2.1.150, 4.2.1.17, 4.2.1.55
   (S)-3-hydroxybutanoyl-CoA(4-) <=> crotonoyl-CoA(4-) + water  (cytosol)
   Genes: OJKICBGK_01489 or OJKICBGK_05251
   Rhea 26558

16. 3-hydroxyacyl-CoA dehydrogenase (3-oxohexanoyl-CoA), EC 1.1.1.211, 1.1.1.35
   3-oxohexanoyl-CoA(4-) + hydron + NADH(2-) <=> (S)-3-hydroxyhexanoyl-CoA(4-) + NAD(1-)  (cytosol)
   Genes: OJKICBGK_05251 or OJKICBGK_01489
   Rhea 31143

17. 3-hydroxyacyl-CoA dehydratase (3-hydroxyhexanoyl-CoA), EC 4.2.1.17, 4.2.1.74
   (S)-3-hydroxyhexanoyl-CoA(4-) <=> water + trans-hex-2-enoyl-CoA(4-)  (cytosol)
   Genes: OJKICBGK_01489 or OJKICBGK_05251
   Rhea 30547

18. 3-hydroxyacyl-CoA dehydrogenase (3-oxooctanoyl-CoA), EC 1.1.1.211, 1.1.1.35
   3-oxooctanoyl-CoA(4-) + hydron + NADH(2-) <=> (S)-3-hydroxyoctanoyl-CoA(4-) + NAD(1-)  (cytosol)
   Genes: OJKICBGK_05251 or OJKICBGK_01489
   Rhea 31195

19. 3-hydroxyacyl-CoA dehydratase (3-hydroxyoctanoyl-CoA), EC 4.2.1.17, 4.2.1.74
   (S)-3-hydroxyoctanoyl-CoA(4-) <=> water + trans-oct-2-enoyl-CoA(4-)  (cytosol)
   Genes: OJKICBGK_01489 or OJKICBGK_05251
   Rhea 31199

20. 3-hydroxyacyl-CoA dehydrogenase (3-oxooctadecanoyl-CoA), peroxisomal, EC 1.1.1.35
   3-oxooctadecanoyl-CoA(4-) + hydron + NADH(2-) <=> (3S)-3-hydroxyoctadecanoyl-CoA(4-) + NAD(1-)  (cytosol)
   Genes: OJKICBGK_05251 or OJKICBGK_01489
   Rhea 78739

21. acetyl-CoA C-acyltransferase (tetradecanoyl-CoA) (r)
   acetyl-CoA(4-) + myristoyl-CoA(4-) <=> 3-oxopalmitoyl-CoA(4-) + coenzyme A(4-)  (cytosol)
   Genes: OJKICBGK_01488 or OJKICBGK_05252
   Rhea 18161

22. acetyl-CoA C-acyltransferase (butanoyl-CoA) (r), EC 2.3.1.16, 2.3.1.9
   acetyl-CoA(4-) + butyryl-CoA(4-) <=> 3-oxohexanoyl-CoA(4-) + coenzyme A(4-)  (cytosol)
   Genes: OJKICBGK_01488 or OJKICBGK_05252
   Rhea 31111

23. acetyl-CoA C-acyltransferase (hexanoyl-CoA) (r), EC 2.3.1.9
   acetyl-CoA(4-) + hexanoyl-CoA(4-) <=> 3-oxooctanoyl-CoA(4-) + coenzyme A(4-)  (cytosol)
   Genes: OJKICBGK_01488 or OJKICBGK_05252
   Rhea 31203

24. acetyl-CoA C-acyltransferase (octanoyl-CoA) (r), EC 2.3.1.16, 2.3.1.9
   acetyl-CoA(4-) + octanoyl-CoA(4-) <=> 3-oxodecanoyl-CoA(4-) + coenzyme A(4-)  (cytosol)
   Genes: OJKICBGK_01488 or OJKICBGK_05252
   Rhea 31087

25. acetyl-CoA C-acyltransferase (decanoyl-CoA) (r), EC 2.3.1.9
   acetyl-CoA(4-) + decanoyl-CoA(4-) <=> 3-oxolauroyl-CoA(4-) + coenzyme A(4-)  (cytosol)
   Genes: OJKICBGK_05252 or OJKICBGK_01488
   Rhea 31183

26. acetyl-CoA C-acyltransferase (dodecanoyl-CoA) (r)
   acetyl-CoA(4-) + lauroyl-CoA(4-) <=> 3-oxotetradecanoyl-CoA(4-) + coenzyme A(4-)  (cytosol)
   Genes: OJKICBGK_01488 or OJKICBGK_05252
   Rhea 31091

27. acetyl-CoA C-acetyltransferase, EC 2.3.1.9
   2 acetyl-CoA(4-) <=> acetoacetyl-CoA(4-) + coenzyme A(4-)  (cytosol)
   Genes: OJKICBGK_01488 or OJKICBGK_05252
   Rhea 21036

28. acetyl-CoA acyltransferase (hexadecanoyl-CoA), (r)
   3-oxooctadecanoyl-CoA(4-) + coenzyme A(4-) <=> acetyl-CoA(4-) + palmitoyl-CoA(4-)  (cytosol)
   Genes: OJKICBGK_01488 or OJKICBGK_05252
   Rhea 35279

29. acetyl-CoA:oxalate CoA-transferase
   acetyl-CoA(4-) + oxalate(2-) <=> acetate + oxalyl-CoA(5-)  (cytosol)
   Genes: OJKICBGK_01462
   Rhea 37883

Genes: OJKICBGK_01489, OJKICBGK_05251, OJKICBGK_01513, OJKICBGK_00566, OJKICBGK_00565, OJKICBGK_04506, OJKICBGK_01488, OJKICBGK_05252, OJKICBGK_01462

Subsystem: Membrane Lipid Metabolism